One subsystem of AGORA 1.03 Vibrio fluvialis I21563, a genome-scale metabolic model of Vibrio fluvialis I21563: 35 reactions and 41 genes.

reaction | equation | compartment | EC | gene rule | PMID
6-phospho-beta-glucosidase | Water + Salicin 6-phosphate → 2-(Hydroxymethyl)phenol + D-Glucose 6-phosphate | cytosol | 3.2.1.86 | g.210315.CDS.889 | -
alpha-D-Glucose 6-phosphate ketol-isomerase | D-Glucose 6-phosphate ⇌ beta-D-glucose 6-phosphate | cytosol | 5.1.3.15, 5.3.1.9 | g.210315.CDS.4047 | -
beta-D-Glucose 6-phosphate ketol-isomerase | beta-D-glucose 6-phosphate ⇌ D-Fructose 6-phosphate | cytosol | 5.3.1.9 | g.210315.CDS.4047 | -
Phosphofructokinase | ATP + D-Fructose 6-phosphate → ADP + D-Fructose 1,6-bisphosphate + proton | cytosol | 2.7.1.11 | g.210315.CDS.679 | -
Fructose-Bisphosphate Aldolase | D-Fructose 1,6-bisphosphate ⇌ Dihydroxyacetone phosphate + Glyceraldehyde 3-phosphate | cytosol | 4.1.2.13 | g.210315.CDS.62 | -
Triose-Phosphate Isomerase | Dihydroxyacetone phosphate ⇌ Glyceraldehyde 3-phosphate | cytosol | 5.3.1.1 | g.210315.CDS.563 | -
Glyceraldehyde-3-Phosphate Dehydrogenase | Glyceraldehyde 3-phosphate + Nicotinamide adenine dinucleotide + hydrogenphosphate ⇌ 3-Phospho-D-glyceroyl phosphate + proton + Nicotinamide adenine dinucleotide - reduced | cytosol | 1.2.1.12, 1.2.1.59 | g.210315.CDS.3002 or g.210315.CDS.2237 | -
Acylphosphatase | 3-Phospho-D-glyceroyl phosphate + Water → 3-Phospho-D-glycerate + proton + hydrogenphosphate | cytosol | 3.6.1.7 | g.210315.CDS.3096 | -
Phosphoglycerate Kinase | 3-Phospho-D-glycerate + ATP ⇌ 3-Phospho-D-glyceroyl phosphate + ADP | cytosol | 2.7.2.3 | g.210315.CDS.162 | -
Diphosphoglyceromutase | 3-Phospho-D-glyceroyl phosphate ⇌ 2,3-bisphosphonato-D-glycerate(5-) + proton | cytosol | 5.4.2.4 | g.210315.CDS.380 or g.210315.CDS.243 | -
D-Glyceraldehyde-3-phosphate:NADP+ oxidoreductase(phosphorylating) | Glyceraldehyde 3-phosphate + Nicotinamide adenine dinucleotide phosphate + hydrogenphosphate ⇌ 3-Phospho-D-glyceroyl phosphate + proton + Nicotinamide adenine dinucleotide phosphate - reduced | cytosol | - | g.210315.CDS.678 | -
Phosphoglycerate Mutase | D-Glycerate 2-phosphate ⇌ 3-Phospho-D-glycerate | cytosol | 5.4.2.1, 5.4.2.11, 5.4.2.12 | g.210315.CDS.3030 | -
Fructose-Bisphosphatase | D-Fructose 1,6-bisphosphate + Water → D-Fructose 6-phosphate + hydrogenphosphate | cytosol | 3.1.3.11 | ((g.210315.CDS.732)) or ((g.210315.CDS.767)) or ((g.210315.CDS.548)) | -
Glucose-6-Phosphate Isomerase | D-Glucose 6-phosphate ⇌ D-Fructose 6-phosphate | cytosol | 5.3.1.9 | g.210315.CDS.4047 | -
phosphoglucomutase | beta D-Glucose 1-phosphate ⇌ beta-D-glucose 6-phosphate | cytosol | - | ((g.210315.CDS.3677)) or ((g.210315.CDS.3677)) | -
Phosphoglucomutase | D-Glucose 1-phosphate ⇌ D-Glucose 6-phosphate | cytosol | 5.4.2.2, 5.4.2.5, 5.4.2.8 | ((g.210315.CDS.1748)) or ((g.210315.CDS.3677)) | -
Salicin 6 phosphate glucohydrolase | Water + Salicin 6-phosphate → 2-(Hydroxymethyl)phenol + beta-D-glucose 6-phosphate | cytosol | - | ((g.210315.CDS.889)) or ((g.210315.CDS.889)) | -
Arbutin 6-phosphate glucohydrolase | Arbutin 6-phosphate + Water → D-Glucose 6-phosphate + Hydroquinone | cytosol | 3.2.1.86 | g.210315.CDS.889 | -
Arbutin 6-phosphate glucohydrolase | Arbutin 6-phosphate + Water → beta-D-glucose 6-phosphate + Hydroquinone | cytosol | - | ((g.210315.CDS.889)) or ((g.210315.CDS.889)) | -
alcohol dehydrogenase (ethanol) | ethanol + Nicotinamide adenine dinucleotide ⇌ acetaldehyde + proton + Nicotinamide adenine dinucleotide - reduced | cytosol | 1.1.1.1, 1.1.1.71 | ((g.210315.CDS.972 or g.210315.CDS.3316 or g.210315.CDS.2446 or g.210315.CDS.2617)) or ((g.210315.CDS.2617 or g.210315.CDS.2446 or g.210315.CDS.972 or g.210315.CDS.3316)) | -
Aldehyde Dehydrogenase (Acetaldehyde, NAD) | acetaldehyde + Water + Nicotinamide adenine dinucleotide → acetate + 2 proton + Nicotinamide adenine dinucleotide - reduced | cytosol | 1.2.1.3, 1.2.1.5 | g.210315.CDS.3708 or g.210315.CDS.3827 | -
Acetyl Coenzyme A Synthetase | acetate + ATP + Coenzyme A → Acetyl-CoA + AMP + Diphosphate | cytosol | 6.2.1.1 | g.210315.CDS.2370 | -
pyruvate dehydrogenase (dihydrolipoamide) reversible | S-Acetyldihydrolipoamide + Coenzyme A ⇌ Acetyl-CoA + dihydrolipoamide | cytosol | 2.3.1.12, 2.3.1.168 | g.210315.CDS.1882 | -
pyruvate dehydrogenase (dihydrolipoamide dehydrogenase) | dihydrolipoamide + Nicotinamide adenine dinucleotide → proton + lipoamide + Nicotinamide adenine dinucleotide - reduced | cytosol | - | g.210315.CDS.1496 | -
pyruvate dehydrogenase (lipoamide) | proton + lipoamide + pyruvate → S-Acetyldihydrolipoamide + carbon dioxide | cytosol | 1.2.4.1 | - | -
6-phospho-beta-glucosidase | 6-Phospho-beta-D-glucosyl-(1,4)-D-glucose + Water → D-Glucose 6-phosphate + D-glucose | cytosol | - | ((g.210315.CDS.889)) or ((g.210315.CDS.889)) | -
aldose 1-epimerase (glucose), reversible | beta D-glucose ⇌ D-glucose | cytosol | - | g.210315.CDS.1046 | -
Hexokinase (D-Glucose:ATP) | ATP + D-glucose → ADP + D-Glucose 6-phosphate + proton | cytosol | 2.7.1.1, 2.7.1.2 | - | -
Enolase | D-Glycerate 2-phosphate ⇌ Water + Phosphoenolpyruvate | cytosol | 4.2.1.11 | ((g.210315.CDS.2967)) or ((g.210315.CDS.2368)) | -
Pyruvate Kinase | ADP + proton + Phosphoenolpyruvate → ATP + pyruvate | cytosol | 2.7.1.40 | g.210315.CDS.3391 or g.210315.CDS.198 | -
L-Lactate Dehydrogenase | (S)-lactate + Nicotinamide adenine dinucleotide ⇌ proton + Nicotinamide adenine dinucleotide - reduced + pyruvate | cytosol | 1.1.1.27 | ((g.210315.CDS.693 or g.210315.CDS.2899)) or ((g.210315.CDS.693 or g.210315.CDS.2899)) | -
phosphoenolpyruvate synthase | ATP + Water + pyruvate → AMP + 2 proton + Phosphoenolpyruvate + hydrogenphosphate | cytosol | 2.7.9.2 | g.210315.CDS.897 or g.210315.CDS.2350 | -
fructose-1-phosphate kinase | ATP + D-Fructose 1-phosphate → ADP + D-Fructose 1,6-bisphosphate + proton | cytosol | 2.7.1.56 | ((g.210315.CDS.3838)) or ((g.210315.CDS.1867)) | -
glucose-1-phosphate adenylyltransferase | ATP + D-Glucose 1-phosphate + proton → ADP alpha-D-glucoside(2-) + Diphosphate | cytosol | 2.7.7.27 | g.210315.CDS.3341 or g.210315.CDS.3255 or g.210315.CDS.443 | -
Phosphofructokinase | ATP + D-Tagatose 6-phosphate → ADP + proton + D-Tagatose 1,6-biphosphate | cytosol | 2.7.1.11, 2.7.1.144, 2.7.1.56 | ((g.210315.CDS.3838)) or ((g.210315.CDS.679)) or ((g.210315.CDS.1867)) | -

Subsystem: Glycolysis/gluconeogenesis